One subsystem of SRR9222296.asm1 (Gibbons-Lab/2021_microbiome_course_data), a genome-scale metabolic model of an organism or community that the file does not name: 11 reactions and 10 genes.
The model file names no subsystems; reactions are grouped by the subsystem or pathway that their identifiers have in BiGG, VMH, KEGG or MetaCyc, so a group may be only a fragment of its pathway.

reaction | equation | compartment | EC | gene rule | PMID
AAAN | Acetaldehyde + Acetyl-CoA + H+ + NADH <=> S-acetoin + CoA + NAD+ | cytosol | - | - | -
Alcohol dehydrogenase (butanol) NADP depnedent | Butanol + NADP+ => Butanal + H+ + NADPH | cytosol | 1.1.1.-, 1.1.1.1, 1.1.1.188, 1.1.1.2, 1.1.1.21 | k79_37_14 | -
Butanol synthase | Butanal + H+ + NADH <=> 1-Butanol + NAD+ | cytosol | 1.1.1.- | k79_101_17 or k79_108_34 or k79_37_14 or k79_74_17 or k79_90_3 or k79_96_69 | -
Butanol synthase (NADPH) | Butanal + H+ + NADPH => 1-Butanol + NADP+ | cytosol | 1.1.1.-, 1.1.1.1, 1.1.1.188, 1.1.1.2, 1.1.1.21 | k79_108_34 or k79_123_55 | -
BNOCA | Butanoyl-CoA + H+ + NADPH => Butanal + CoA + NADP+ | cytosol | - | k79_108_34 | -
Butyryl-coA reductase (NADH) | Butanoyl-CoA + H+ + NADH => Butanal + CoA + NAD+ | cytosol | 1.2.1.10, 1.2.1.57, 1.2.1.87 | k79_108_34 | -
HCO3 equilibration reaction | CO2 + H2O <=> H+ + Bicarbonate | cytosol | 4.2.1.1 | k79_79_54 (can also be spontaneous) | -
Phosphate butyryltransferase | Butanoyl-CoA + Phosphate <=> Butanoyl phosphate + CoA | cytosol | 2.3.1.19 | k79_79_28 | -
ACTD_1 | Diacetyl + NADH + H+ => R Acetoin + NAD+ | cytosol | - | k79_73_226 | -
Acetoin dehydrogenase | R Acetoin + NADP+ => Diacetyl + H+ + NADPH | cytosol | - | - | -
SAOR | Diacetyl + NADH + H+ => S-acetoin + NAD+ | cytosol | - | k79_73_226 | -

Genes: k79_73_226, k79_37_14, k79_108_34, k79_101_17, k79_74_17, k79_90_3, k79_96_69, k79_123_55, k79_79_54, k79_79_28

Subsystem: Butanoate metabolism